AGORA2 Escherichia coli O157 H7 str 2149: Starch and sucrose metabolism
Organism: Escherichia coli O157 H7 str 2149
20 reactions and 14 genes.

reaction | equation | compartment | EC | gene rule | PMID
AMALT1: Amylomaltase (maltotriose) | Maltose + maltotriose → D-glucose + Maltotetraose | cytosol | 2.4.1.25 | A4C44_RS02225 | -
MLTP4: Maltose phosphorylase | Maltose + phosphate ⇌ beta D-Glucose 1-phosphate + D-glucose | cytosol | 2.4.1.8 | A4C44_RS14585 and A4C44_RS14585 | -
TREGLUDR2: alpha,alpha-Trehalose:orthophosphate beta-D-glucosyltransferase | phosphate + Trehalose ⇌ beta D-Glucose 1-phosphate + D-glucose | cytosol | 2.4.1.64 | A4C44_RS14585 and A4C44_RS14585 | -
AMALT2: Amylomaltase (maltotetraose) | Maltose + Maltotetraose → D-glucose + maltopentaose | cytosol | 2.4.1.25 | A4C44_RS02225 | -
AMALT3: Amylomaltase (maltopentaose) | Maltose + maltopentaose → D-glucose + Maltohexaose | cytosol | 2.4.1.25 | A4C44_RS02225 | -
AMALT4: Amylomaltase (maltohexaose) | Maltose + Maltohexaose → D-glucose + maltoheptaose | cytosol | 2.4.1.25 | A4C44_RS02225 | -
MLTP3: Maltodextrin phosphorylase (maltoheptaose) | maltoheptaose + phosphate ⇌ D-Glucose 1-phosphate + Maltohexaose | cytosol | 2.4.1.1 | A4C44_RS02220 | -
MLTP1: Maltodextrin phosphorylase (maltopentaose) | maltopentaose + phosphate ⇌ D-Glucose 1-phosphate + Maltotetraose | cytosol | 2.4.1.1 | A4C44_RS02220 | -
MLTP2: Maltodextrin phosphorylase (maltohexaose) | Maltohexaose + phosphate ⇌ D-Glucose 1-phosphate + maltopentaose | cytosol | 2.4.1.1 | A4C44_RS02220 | -
BGLAr: 1,4-beta-D-Glucan glucohydrolase, reversible | cellobiose + H2O ⇌ 2 beta D-glucose | cytosol | 3.2.1.21 | A4C44_RS08785 | -
GLCS1: glycogen synthase (ADPGlc) | ADP alpha-D-glucoside(2-) → ADP + Glycogen + H+ | cytosol | 2.4.1.21 | A4C44_RS02145 | -
GLCP: glycogen phosphorylase | Glycogen + phosphate → D-Glucose 1-phosphate | cytosol | - | A4C44_RS02220 or A4C44_RS02150 | -
MALT: Alpha-Glucosidase | H2O + Maltose → 2 D-glucose | cytosol | 3.2.1.20 | A4C44_RS21635 | -
MALT6PH: maltose-6-phosphate hydrolase | H2O + Maltose 6-phosphate → D-Glucose 6-phosphate + D-glucose | cytosol | 3.2.1.122 | A4C44_RS00320 | -
TRE6PS: alpha,alpha-trehalose-phosphate synthase (UDP-forming) | D-Glucose 6-phosphate + UDPglucose → H+ + alpha,alpha-Trehalose 6-phosphate + UDP | cytosol | 2.4.1.15 | A4C44_RS11190 | -
TRE6PH: trehalose-6-phosphate hydrolase | H2O + alpha,alpha-Trehalose 6-phosphate → D-Glucose 6-phosphate + D-glucose | cytosol | 3.2.1.93 | A4C44_RS24765 | -
TRE6PP: trehalose-phosphatase | H2O + alpha,alpha-Trehalose 6-phosphate → phosphate + Trehalose | cytosol | 3.1.3.12 | A4C44_RS11185 | -
TREH: Alpha, Alpha-Trehalase | H2O + Trehalose → 2 D-glucose | cytosol | 3.2.1.28 | A4C44_RS01505 | -
MALTATr: maltose O-acetyltransferase | Acetyl-CoA + Maltose ⇌ Acetyl-maltose + CoA | cytosol | 2.3.1.79 | A4C44_RS21325 | -
UDPGP: UDPglucose Pyrophosphohydrolase | H2O + UDPglucose → D-Glucose 1-phosphate + 2 H+ + UMP | cytosol | 3.6.1.45, 3.6.1.8, 3.6.1.9 | A4C44_RS21220 | -